AGORA2 Streptococcus agalactiae CCUG 44050: Thiamine metabolism
Organism: Streptococcus agalactiae CCUG 44050
8 reactions and 14 genes.

- ATP + L-cysteine + 1-deoxy-D-xylulose 5-phosphate + L-tyrosine => 4-Hydroxy-benzyl alcohol + 4-Methyl-5-(2-phosphoethyl)-thiazole + L-alanine + AMP + CO2 + H2O + H+ + Diphosphate in the cytosol. thiazole phosphate synthesis, encoded by unknown genes and (WP_000639602.1 or WP_000173341.1 or WP_000863499.1 or SAG0068_RS118855) and unknown genes. MetaNetX MNXR69971.
- 2-Methyl-4-amino-5-hydroxymethylpyrimidine diphosphate + 4-Methyl-5-(2-phosphoethyl)-thiazole + H+ => Diphosphate + Thiamin monophosphate in the cytosol. thiamine-phosphate diphosphorylase (EC 2.5.1.3), encoded by SAG0068_RS112995. MetaNetX MNXR55960.
- ATP + Thiamin monophosphate => ADP + Thiamine diphosphate in the cytosol. thiamine-phosphate kinase (EC 2.7.4.16), encoded by WP_000241520.1 or SAG0068_RS115405.
- ATP + Thiamin => AMP + H+ + Thiamine diphosphate in the cytosol. Thiamin Pyrophosphokinase (Ec 2.7.6.2), encoded by SAG0068_RS117380. KEGG R00619; MetaNetX MNXR104886.
- H2O + Thiamin => 4-Amino-5-hydroxymethyl-2-methylpyrimidine + 4-Methyl-5-(2-hydroxyethyl)-thiazole + H+ in the cytosol. thiaminase (EC 3.5.99.2), encoded by SAG0068_RS0111415 or (WP_001263956.1 or SAG0068_RS114520). MetaNetX MNXR5106.
- 4-Amino-5-hydroxymethyl-2-methylpyrimidine + ATP => 4-Amino-2-methyl-5-phosphomethylpyrimidine + ADP + H+ in the cytosol. hydroxymethylpyrimidine kinase (ATP) (EC 2.7.1.49), encoded by SAG0068_RS113005. MetaNetX MNXR2985.
- 4-Amino-2-methyl-5-phosphomethylpyrimidine + ATP => 2-Methyl-4-amino-5-hydroxymethylpyrimidine diphosphate + ADP in the cytosol. phosphomethylpyrimidine kinase (EC 2.7.4.7), encoded by SAG0068_RS113005. MetaNetX MNXR69768.
- 4-Methyl-5-(2-hydroxyethyl)-thiazole + ATP => 4-Methyl-5-(2-phosphoethyl)-thiazole + ADP + H+ in the cytosol. hydroxyethylthiazole kinase (EC 2.7.1.50), encoded by WP_000280417.1 or SAG0068_RS113000. MetaNetX MNXR2946.

Genes: WP_000280417.1, SAG0068_RS113000, SAG0068_RS113005, WP_000639602.1, WP_000173341.1, WP_000863499.1, SAG0068_RS118855, SAG0068_RS117380, SAG0068_RS0111415, WP_001263956.1, SAG0068_RS114520, WP_000241520.1, SAG0068_RS115405, SAG0068_RS112995